C1R06 (sirno/niche_expansion_data): Amino Acid Metabolism
Organism: an organism or community that the file does not name
3 reactions and 3 genes.
The model file names no subsystems; reactions are grouped by the subsystem or pathway that their identifiers have in BiGG, VMH, KEGG or MetaCyc, so a group may be only a fragment of its pathway.

reaction | equation | compartment | EC | gene rule | PMID
ALAD_L: L-alanine dehydrogenase | L-Alanine + H2O + Nicotinamide adenine dinucleotide => H+ + Nicotinamide adenine dinucleotide - reduced + Ammonium + Pyruvate | cytosol | 1.4.1.1 | SEED_fig_6666666_304724_peg_2207 | -
ORNTAC: Ornithine transacetylase | N2-Acetyl-L-ornithine + L-Glutamate <=> N-Acetyl-L-glutamate + Ornithine | cytosol | 2.3.1.35 | SEED_fig_6666666_304724_peg_1931 | -
STPT1: Phosphoserine:homoserine phosphotransferase | L-Homoserine + O-Phospho-L-serine => O-Phospho-L-homoserine + L-Serine | cytosol | - | SEED_fig_6666666_304724_peg_1475 | -

Genes: SEED_fig_6666666_304724_peg_2207, SEED_fig_6666666_304724_peg_1931, SEED_fig_6666666_304724_peg_1475